Urea cycle in Gardnerella vaginalis 14019 MetR
Subsystem of AGORA2 Gardnerella vaginalis 14019 MetR, a genome-scale metabolic model of Gardnerella vaginalis 14019 MetR, version 2.01. It holds 5 reactions.
Reactions are grouped by the subsystem they have in other AGORA2 strains.

- L-arginine + H2O -> Ornithine + Urea in the cytoplasm. Arginase (EC 3.5.3.1), no gene assigned.
- H+ + Ornithine -> CO2 + Putrescine in the cytoplasm. Ornithine Decarboxylase (EC 4.1.1.17), no gene assigned.
- S-Adenosylmethioninamine + Putrescine -> 5-Methylthioadenosine + H+ + Spermidine in the cytoplasm. Spermidine Synthase (EC 2.5.1.16), no gene assigned.
- 2-Oxoglutarate + Ornithine <-> L-Glutamate 5-semialdehyde + L-glutamate in the cytoplasm. Ornithine transaminase, reversible, no gene assigned.
- L-Glutamate 5-semialdehyde -> 1-Pyrroline-5-carboxylate + H2O + H+ in the cytoplasm. L-Glutamate 5-Semialdehyde Dehydratase (Spontaneous), no gene assigned.